Pathway: RNA polymerase - Polynucleobacter sp. HIN6
KEGG pathway polh03020
Organism: Polynucleobacter sp. HIN6 (Prokaryotes > Bacteria > Betaproteobacteria > Polynucleobacter)
Derived from the reference map by orthology, which does not show that the pathway is active here.
Only part of this genome's gene assignments is listed here.
Class: Genetic Information Processing > Transcription

Genes
rpoA (PHIN6_00670): DNA-directed RNA polymerase subunit alpha [K03040; EC 2.7.7.6]
rpoB (PHIN6_00350): DNA-directed RNA polymerase subunit beta [K03043; EC 2.7.7.6]
rpoC (PHIN6_00360): DNA-directed RNA polymerase subunit beta' [K03046; EC 2.7.7.6]
rpoZ (PHIN6_12200): DNA-directed RNA polymerase subunit omega [K03060; EC 2.7.7.6]
